# Carbon metabolism - Aeromonas simiae
KEGG pathway asim01200
Organism: Aeromonas simiae (Prokaryotes > Bacteria > other Gammaproteobacteria > Aeromonas)
The steps and any description are KEGG's general ones. This genome's genes are matched to them by orthology.
Class: Pathway map

[Glycolysis (Embden-Meyerhof pathway), glucose => pyruvate (module M00001, complete in this genome)]
1. alpha-D-Glucose => alpha-D-Glucose 6-phosphate. ATP + alpha-D-Glucose <=> ADP + alpha-D-Glucose 6-phosphate (R01786, EC 2.7.1.2). Catalysed by glucokinase: FE240_06330. Alternatively: Polyphosphate + alpha-D-Glucose <=> Polyphosphate + alpha-D-Glucose 6-phosphate (R02189, EC 2.7.1.63). Catalysed by polyphosphate glucokinase: FE240_01340.
2. alpha-D-Glucose 6-phosphate <=> D-Fructose 6-phosphate (R13199, EC 5.3.1.9). Catalysed by glucose-6-phosphate isomerase: FE240_00390.
3. D-Fructose 6-phosphate => D-Fructose 1,6-bisphosphate. ATP + D-Fructose 6-phosphate <=> ADP + D-Fructose 1,6-bisphosphate (R00756, EC 2.7.1.11). Catalysed by 6-phosphofructokinase 1: pfkA (FE240_09445).
4. D-Fructose 1,6-bisphosphate <=> Glycerone phosphate + D-Glyceraldehyde 3-phosphate (R01068, EC 4.1.2.13). Catalysed by fructose-bisphosphate aldolase, class II: fbaA (FE240_13130).
5. Glycerone phosphate <=> D-Glyceraldehyde 3-phosphate. D-Glyceraldehyde 3-phosphate <=> Glycerone phosphate (R01015, EC 5.3.1.1). Catalysed by triosephosphate isomerase (TIM): FE240_09440.
6. D-Glyceraldehyde 3-phosphate <=> 3-Phospho-D-glyceroyl phosphate. D-Glyceraldehyde 3-phosphate + Orthophosphate + NAD+ <=> 3-Phospho-D-glyceroyl phosphate + NADH + H+ (R01061, EC 1.2.1.12). Catalysed by glyceraldehyde 3-phosphate dehydrogenase (phosphorylating): gap (FE240_03695), FE240_03725.
7. 3-Phospho-D-glyceroyl phosphate <=> 3-Phospho-D-glycerate. ATP + 3-Phospho-D-glycerate <=> ADP + 3-Phospho-D-glyceroyl phosphate (R01512, EC 2.7.2.3). Catalysed by phosphoglycerate kinase: FE240_13135.
8. 3-Phospho-D-glycerate <=> 2-Phospho-D-glycerate. 2-Phospho-D-glycerate <=> 3-Phospho-D-glycerate (R01518, EC 5.4.2.12). Catalysed by 2,3-bisphosphoglycerate-independent phosphoglycerate mutase: gpmM (FE240_00625).
9. 2-Phospho-D-glycerate <=> Phosphoenolpyruvate. 2-Phospho-D-glycerate <=> Phosphoenolpyruvate + H2O (R00658, EC 4.2.1.11). Catalysed by enolase 1/2/3: FE240_13465.
10. Phosphoenolpyruvate => Pyruvate. ATP + Pyruvate <=> ADP + Phosphoenolpyruvate (R00200, EC 2.7.1.40). Catalysed by pyruvate kinase: pyk (FE240_06320), pykF (FE240_11960).

[Citrate cycle (TCA cycle, Krebs cycle) (module M00009, complete in this genome)]
1. Acetyl-CoA + Oxaloacetate <=> Citrate. Citrate + CoA <=> Acetyl-CoA + H2O + Oxaloacetate (R00351, EC 2.3.3.1, 2.3.3.5). Catalysed by citrate synthase: FE240_07060; 2-methylcitrate synthase: prpC (FE240_08235).
2. Citrate => Isocitrate. Citrate <=> cis-Aconitate + H2O (R01325, EC 4.2.1.3). Catalysed by aconitate hydratase 2 / 2-methylisocitrate dehydratase: acnB (FE240_14090). Then: Isocitrate <=> cis-Aconitate + H2O (R01900, EC 4.2.1.3). Catalysed by aconitate hydratase 2 / 2-methylisocitrate dehydratase: acnB. Alternatively: Citrate <=> Isocitrate (R01324, EC 4.2.1.3). Catalysed by aconitate hydratase 2 / 2-methylisocitrate dehydratase: acnB.
3. Isocitrate => 2-Oxoglutarate. Isocitrate + NADP+ <=> Oxalosuccinate + NADPH + H+ (R01899, EC 1.1.1.42). Catalysed by isocitrate dehydrogenase: FE240_06175. Then: Oxalosuccinate <=> 2-Oxoglutarate + CO2 (R00268, EC 1.1.1.42). Catalysed by isocitrate dehydrogenase: FE240_06175. Alternatively: Isocitrate + NADP+ <=> 2-Oxoglutarate + CO2 + NADPH + H+ (R00267, EC 1.1.1.42). Catalysed by isocitrate dehydrogenase: FE240_06175. Alternatively: Isocitrate + NAD+ <=> 2-Oxoglutarate + CO2 + NADH + H+ (R00709, EC 1.1.1.41). Catalysed by isocitrate dehydrogenase (NAD+): FE240_12310.
4. 2-Oxoglutarate + Enzyme N6-(lipoyl)lysine => [Dihydrolipoyllysine-residue succinyltransferase] S-succinyldihydrolipoyllysine. 2-Oxoglutarate + Thiamin diphosphate <=> 3-Carboxy-1-hydroxypropyl-ThPP + CO2 (R00621, EC 1.2.4.2). Catalysed by 2-oxoglutarate dehydrogenase E1 component: sucA (FE240_07085). Then: 3-Carboxy-1-hydroxypropyl-ThPP + Enzyme N6-(lipoyl)lysine <=> [Dihydrolipoyllysine-residue succinyltransferase] S-succinyldihydrolipoyllysine + Thiamin diphosphate (R03316, EC 1.2.4.2). Catalysed by 2-oxoglutarate dehydrogenase E1 component: sucA. Alternatively: 2-Oxoglutarate + Enzyme N6-(lipoyl)lysine <=> [Dihydrolipoyllysine-residue succinyltransferase] S-succinyldihydrolipoyllysine + CO2 (R01700, EC 1.2.4.2). Catalysed by 2-oxoglutarate dehydrogenase E1 component: sucA.
5. [Dihydrolipoyllysine-residue succinyltransferase] S-succinyldihydrolipoyllysine => Succinyl-CoA + Enzyme N6-(dihydrolipoyl)lysine. Succinyl-CoA + Enzyme N6-(dihydrolipoyl)lysine <=> CoA + [Dihydrolipoyllysine-residue succinyltransferase] S-succinyldihydrolipoyllysine (R02570, EC 2.3.1.61). Catalysed by 2-oxoglutarate dehydrogenase E2 component (dihydrolipoamide succinyltransferase): odhB (FE240_07090).
6. Enzyme N6-(dihydrolipoyl)lysine => Enzyme N6-(lipoyl)lysine. Enzyme N6-(dihydrolipoyl)lysine + NAD+ <=> Enzyme N6-(lipoyl)lysine + NADH + H+ (R07618, EC 1.8.1.4). Catalysed by dihydrolipoyl dehydrogenase: lpdA (FE240_14110).
7. Succinyl-CoA <=> Succinate. ATP + Succinate + CoA <=> ADP + Orthophosphate + Succinyl-CoA (R00405, EC 6.2.1.5). Catalysed by succinyl-CoA synthetase alpha subunit: sucD (FE240_07100); succinyl-CoA synthetase beta subunit: sucC (FE240_07095).
8. Succinate <=> Fumarate. Quinone + Succinate <=> Hydroquinone + Fumarate (R02164, EC 1.3.5.1). Catalysed by succinate dehydrogenase flavoprotein subunit: sdhA (FE240_07075); succinate dehydrogenase iron-sulfur subunit: FE240_07080; succinate dehydrogenase cytochrome b subunit: sdhC (FE240_07065); succinate dehydrogenase membrane anchor subunit: sdhD (FE240_07070); succinate dehydrogenase flavoprotein subunit: frdA (FE240_02515); succinate dehydrogenase iron-sulfur subunit: FE240_02510; succinate dehydrogenase subunit C: FE240_02505; succinate dehydrogenase subunit D: frdD (FE240_02500).
9. Fumarate <=> (S)-Malate. (S)-Malate <=> Fumarate + H2O (R01082, EC 4.2.1.2). Catalysed by fumarate hydratase, class I: FE240_07135; fumarate hydratase, class II: fumC (FE240_13565).
10. (S)-Malate <=> Oxaloacetate. (S)-Malate + NAD+ <=> Oxaloacetate + NADH + H+ (R00342, EC 1.1.1.37). Catalysed by malate dehydrogenase: mdh (FE240_16080).

[Pentose phosphate pathway, non-oxidative phase, fructose-6P => ribose-5P (module M00007, complete in this genome)]
1. D-Fructose 6-phosphate + D-Glyceraldehyde 3-phosphate <=> D-Erythrose 4-phosphate + D-Xylulose 5-phosphate (R01067, EC 2.2.1.1). Catalysed by transketolase: tkt (FE240_13350).
2. D-Erythrose 4-phosphate + D-Fructose 6-phosphate <=> Sedoheptulose 7-phosphate + D-Glyceraldehyde 3-phosphate. Sedoheptulose 7-phosphate + D-Glyceraldehyde 3-phosphate <=> D-Erythrose 4-phosphate + D-Fructose 6-phosphate (R08575, EC 2.2.1.2). Catalysed by transaldolase: tal (FE240_13440).
3. Sedoheptulose 7-phosphate + D-Glyceraldehyde 3-phosphate <=> D-Ribose 5-phosphate + D-Xylulose 5-phosphate (R01641, EC 2.2.1.1). Catalysed by transketolase: tkt.
4. D-Xylulose 5-phosphate <=> D-Ribulose 5-phosphate. D-Ribulose 5-phosphate <=> D-Xylulose 5-phosphate (R01529, EC 5.1.3.1). Catalysed by ribulose-phosphate 3-epimerase: FE240_02320.
5. D-Ribulose 5-phosphate <=> D-Ribose 5-phosphate. D-Ribose 5-phosphate <=> D-Ribulose 5-phosphate (R01056, EC 5.3.1.6). Catalysed by ribose 5-phosphate isomerase A: rpiA (FE240_11260).

[Methylcitrate cycle (module M00982, complete in this genome)]
1. Oxaloacetate + Propanoyl-CoA <=> 2-Methylcitrate. 2-Methylcitrate + CoA <=> Propanoyl-CoA + Oxaloacetate + H2O (R00931, EC 2.3.3.5). Catalysed by 2-methylcitrate synthase: prpC.
2. 2-Methylcitrate => 2-Methyl-trans-aconitate. Reaction R11263. No gene is listed for this step.
3. 2-Methyl-trans-aconitate => (Z)-But-2-ene-1,2,3-tricarboxylate. Reaction R11264. No gene is listed for this step.
* Alternative to steps 2-3: 2-Methylcitrate => (Z)-But-2-ene-1,2,3-tricarboxylate. 2-Methylcitrate <=> (Z)-But-2-ene-1,2,3-tricarboxylate + H2O (R04424, EC 4.2.1.79). Catalysed by 2-methylcitrate dehydratase: FE240_08240.
4. (Z)-But-2-ene-1,2,3-tricarboxylate <=> (2S,3R)-3-Hydroxybutane-1,2,3-tricarboxylate. (2S,3R)-3-Hydroxybutane-1,2,3-tricarboxylate <=> (Z)-But-2-ene-1,2,3-tricarboxylate + H2O (R04425, EC 4.2.1.99). Catalysed by aconitate hydratase 2 / 2-methylisocitrate dehydratase: acnB.
5. (2S,3R)-3-Hydroxybutane-1,2,3-tricarboxylate <=> Succinate. (2S,3R)-3-Hydroxybutane-1,2,3-tricarboxylate <=> Pyruvate + Succinate (R00409, EC 4.1.3.30). Catalysed by isocitrate/methylisocitrate lyase: aceA (FE240_10165); methylisocitrate lyase: prpB (FE240_08230).
6. Succinate <=> Fumarate. Reaction R02164 (sdhA, FE240_07080, sdhC, sdhD, frdA, FE240_02510, FE240_02505, frdD), as in step 8 of module M00009.
7. Fumarate <=> (S)-Malate. Reaction R01082 (FE240_07135, fumC), as in step 9 of module M00009.
8. (S)-Malate <=> Oxaloacetate. Reaction R00342 (mdh), as in step 10 of module M00009.

[Glyoxylate cycle (module M00012, complete in this genome)]
1. Acetyl-CoA + Oxaloacetate <=> Citrate. Reaction R00351 (FE240_07060, prpC), as in step 1 of module M00009.
2. Citrate => cis-Aconitate. Reaction R01325 (acnB), as in step 2 of module M00009.
3. cis-Aconitate => Isocitrate. Reaction R01900 (acnB), as in step 2 of module M00009.
4. Isocitrate => Glyoxylate. Isocitrate <=> Succinate + Glyoxylate (R00479, EC 4.1.3.1). Catalysed by isocitrate/methylisocitrate lyase: aceA.
5. Acetyl-CoA + Glyoxylate <=> (S)-Malate. (S)-Malate + CoA <=> Acetyl-CoA + H2O + Glyoxylate (R00472, EC 2.3.3.9). Catalysed by malate synthase: FE240_10160.
6. (S)-Malate <=> Oxaloacetate. Reaction R00342 (mdh), as in step 10 of module M00009.

[Glycine cleavage system (module M00621, complete in this genome)]
1. Glycine + Lipoylprotein <=> [Protein]-S8-aminomethyldihydrolipoyllysine + CO2 (R03425, EC 1.4.4.2). Catalysed by glycine cleavage system P protein (glycine dehydrogenase): gcvP (FE240_10105).
2. [Protein]-S8-aminomethyldihydrolipoyllysine + Tetrahydrofolate <=> Dihydrolipoylprotein + 5,10-Methylenetetrahydrofolate + Ammonia (R04125, EC 2.1.2.10). Catalysed by glycine cleavage system T protein (aminomethyltransferase): gcvT (FE240_10115).
3. Dihydrolipoylprotein => Lipoylprotein. Dihydrolipoylprotein + NAD+ <=> Lipoylprotein + NADH + H+ (R03815, EC 1.8.1.4). Catalysed by dihydrolipoyl dehydrogenase: lpdA.
4. From the substrate of step 2: Glycine + Tetrahydrofolate => Ammonia + 5,10-Methylenetetrahydrofolate. Glycine + Tetrahydrofolate + NAD+ <=> 5,10-Methylenetetrahydrofolate + Ammonia + CO2 + NADH + H+ (R01221, EC 1.4.1.27). Catalysed by glycine cleavage system P protein (glycine dehydrogenase): gcvP; dihydrolipoyl dehydrogenase: lpdA; glycine cleavage system T protein (aminomethyltransferase): gcvT; glycine cleavage system H protein: gcvH (FE240_10110).

[Serine biosynthesis, glycerate-3P => serine (module M00020, complete in this genome)]
1. 3-Phospho-D-glycerate => 3-Phosphonooxypyruvate. 3-Phospho-D-glycerate + NAD+ <=> 3-Phosphonooxypyruvate + NADH + H+ (R01513, EC 1.1.1.95). Catalysed by D-3-phosphoglycerate dehydrogenase / 2-oxoglutarate reductase: serA (FE240_11265).
2. 3-Phosphonooxypyruvate => O-Phospho-L-serine. O-Phospho-L-serine + 2-Oxoglutarate <=> 3-Phosphonooxypyruvate + L-Glutamate (R04173, EC 2.6.1.52). Catalysed by phosphoserine aminotransferase: serC (FE240_09150).
3. O-Phospho-L-serine => L-Serine. O-Phospho-L-serine + H2O <=> L-Serine + Orthophosphate (R00582, EC 3.1.3.3). Catalysed by phosphoserine phosphatase: serB (FE240_01710).

[Pyruvate oxidation, pyruvate => acetyl-CoA (module M00307, complete in this genome)]
1. Pyruvate + Thiamin diphosphate => 2-(alpha-Hydroxyethyl)thiamine diphosphate. Pyruvate + Thiamin diphosphate <=> 2-(alpha-Hydroxyethyl)thiamine diphosphate + CO2 (R00014, EC 1.2.4.1). Catalysed by pyruvate dehydrogenase E1 component: aceE (FE240_14120).
2. 2-(alpha-Hydroxyethyl)thiamine diphosphate + Enzyme N6-(lipoyl)lysine <=> [Dihydrolipoyllysine-residue acetyltransferase] S-acetyldihydrolipoyllysine + Thiamin diphosphate (R03270, EC 1.2.4.1). Catalysed by pyruvate dehydrogenase E1 component: aceE.
3. [Dihydrolipoyllysine-residue acetyltransferase] S-acetyldihydrolipoyllysine => Acetyl-CoA + Enzyme N6-(dihydrolipoyl)lysine. Acetyl-CoA + Enzyme N6-(dihydrolipoyl)lysine <=> CoA + [Dihydrolipoyllysine-residue acetyltransferase] S-acetyldihydrolipoyllysine (R02569, EC 2.3.1.12). Catalysed by pyruvate dehydrogenase E2 component (dihydrolipoyllysine-residue acetyltransferase): aceF (FE240_14115).
* Alternative to steps 1-3: Pyruvate => Acetyl-CoA. Pyruvate + CoA + NAD+ <=> Acetyl-CoA + CO2 + NADH + H+ (R00209, EC 1.2.1.104). Catalysed by pyruvate dehydrogenase E1 component: aceE; dihydrolipoyl dehydrogenase: lpdA; pyruvate dehydrogenase E2 component (dihydrolipoyllysine-residue acetyltransferase): aceF. Alternatively: 2 Reduced ferredoxin + Acetyl-CoA + CO2 + 2 H+ <=> 2 Oxidized ferredoxin + Pyruvate + CoA (R01196, EC 1.2.7.1). Catalysed by pyruvate-ferredoxin/flavodoxin oxidoreductase: nifJ (FE240_12150). Alternatively: Pyruvate + CoA + Oxidized flavodoxin <=> Acetyl-CoA + CO2 + Reduced flavodoxin (R10866, EC 1.2.8.1). Catalysed by pyruvate-ferredoxin/flavodoxin oxidoreductase: nifJ.
4. Enzyme N6-(dihydrolipoyl)lysine => Enzyme N6-(lipoyl)lysine. Reaction R07618 (lpdA), as in step 6 of module M00009.

[Cysteine biosynthesis, serine => cysteine (module M00021, complete in this genome)]
1. L-Serine => O-Acetyl-L-serine. L-Serine + Acetyl-CoA <=> O-Acetyl-L-serine + CoA (R00586, EC 2.3.1.30). Catalysed by serine O-acetyltransferase: cysE (FE240_18880).
2. O-Acetyl-L-serine + Hydrogen sulfide => L-Cysteine. O-Acetyl-L-serine + Hydrogen sulfide <=> L-Cysteine + Acetate (R00897, EC 2.5.1.47). Catalysed by cysteine synthase: cysK (FE240_04070).

[Phosphate acetyltransferase-acetate kinase pathway, acetyl-CoA => acetate (module M00579, complete in this genome)]
1. Acetyl-CoA <=> Acetyl phosphate. Acetyl-CoA + Orthophosphate <=> CoA + Acetyl phosphate (R00230, EC 2.3.1.8). Catalysed by phosphate acetyltransferase: FE240_02790.
2. Acetyl phosphate <=> Acetate. ATP + Acetate <=> ADP + Acetyl phosphate (R00315, EC 2.7.2.1). Catalysed by acetate kinase: FE240_02795, FE240_03035.

[Reductive pentose phosphate cycle (Calvin cycle) (module M00165, partly present)]
1. CO2 + D-Ribulose 1,5-bisphosphate => 3-Phospho-D-glycerate. Reaction R00024. No gene is listed for this step.
2. 3-Phospho-D-glycerate <=> 3-Phospho-D-glyceroyl phosphate. Reaction R01512 (FE240_13135), as in step 7 of module M00001.
3. 3-Phospho-D-glyceroyl phosphate <=> D-Glyceraldehyde 3-phosphate. Reaction R01061 (gap, FE240_03725), as in step 6 of module M00001.
4. D-Glyceraldehyde 3-phosphate <=> Glycerone phosphate. Reaction R01015 (FE240_09440), as in step 5 of module M00001.
5. D-Glyceraldehyde 3-phosphate + Glycerone phosphate <=> D-Fructose 1,6-bisphosphate. Reaction R01068 (fbaA), as in step 4 of module M00001.
6. D-Fructose 1,6-bisphosphate => D-Fructose 6-phosphate. D-Fructose 1,6-bisphosphate + H2O <=> D-Fructose 6-phosphate + Orthophosphate (R00762, EC 3.1.3.11). Catalysed by fructose-1,6-bisphosphatase II: glpX (FE240_16930); fructose-1,6-bisphosphatase I: FE240_07525.
7. D-Fructose 6-phosphate + D-Glyceraldehyde 3-phosphate <=> D-Erythrose 4-phosphate + D-Xylulose 5-phosphate. Reaction R01067 (tkt), as in step 1 of module M00007.
8. D-Erythrose 4-phosphate + Glycerone phosphate => Sedoheptulose 1,7-bisphosphate. Sedoheptulose 1,7-bisphosphate <=> Glycerone phosphate + D-Erythrose 4-phosphate (R01829, EC 4.1.2.13). Catalysed by fructose-bisphosphate aldolase, class II: fbaA.
9. From the product of step 7: D-Erythrose 4-phosphate + D-Fructose 6-phosphate <=> Sedoheptulose 7-phosphate + D-Glyceraldehyde 3-phosphate. Reaction R08575 (tal), as in step 2 of module M00007.
10. From the product of step 8: Sedoheptulose 1,7-bisphosphate => Sedoheptulose 7-phosphate. Reaction R01845. No gene is listed for this step.
11. Sedoheptulose 7-phosphate + D-Glyceraldehyde 3-phosphate <=> D-Ribose 5-phosphate + D-Xylulose 5-phosphate. Reaction R01641 (tkt), as in step 3 of module M00007.
12. D-Ribose 5-phosphate <=> D-Ribulose 5-phosphate. Reaction R01056 (rpiA), as in step 5 of module M00007.
13. From the product of step 11: D-Xylulose 5-phosphate <=> D-Ribulose 5-phosphate. Reaction R01529 (FE240_02320), as in step 4 of module M00007.
14. D-Ribulose 5-phosphate => D-Ribulose 1,5-bisphosphate. ATP + D-Ribulose 5-phosphate <=> ADP + D-Ribulose 1,5-bisphosphate (R01523, EC 2.7.1.19). Catalysed by phosphoribulokinase: FE240_13205.

[Reductive citrate cycle (Arnon-Buchanan cycle) (module M00173, partly present)]
1. Acetyl-CoA <=> Pyruvate. Reaction R01196 (nifJ), as in the alternative to steps 1-3 of module M00307. Alternatively: Reaction R10866 (nifJ), as in the alternative to steps 1-3 of module M00307.
2. Pyruvate => Phosphoenolpyruvate. ATP + Pyruvate + H2O <=> AMP + Phosphoenolpyruvate + Orthophosphate (R00199, EC 2.7.9.2). Catalysed by pyruvate, water dikinase: ppsA (FE240_07365).
3. Phosphoenolpyruvate => Oxaloacetate. Orthophosphate + Oxaloacetate <=> H2O + Phosphoenolpyruvate + CO2 (R00345, EC 4.1.1.31). Catalysed by phosphoenolpyruvate carboxylase: FE240_17240.
4. Oxaloacetate <=> (S)-Malate. Reaction R00342 (mdh), as in step 10 of module M00009.
5. (S)-Malate <=> Fumarate. Reaction R01082 (FE240_07135, fumC), as in step 9 of module M00009.
6. Fumarate <=> Succinate. Reaction R02164 (sdhA, FE240_07080, sdhC, sdhD, frdA, FE240_02510, FE240_02505, frdD), as in step 8 of module M00009.
7. Succinate <=> Succinyl-CoA. Reaction R00405 (sucD, sucC), as in step 7 of module M00009.
8. Succinyl-CoA <=> 2-Oxoglutarate. Reaction R01197. No gene is listed for this step.
9. 2-Oxoglutarate <=> Isocitrate. Reaction R00267 (FE240_06175), as in step 3 of module M00009.
10. Isocitrate => cis-Aconitate. Reaction R01900 (acnB), as in step 2 of module M00009.
11. cis-Aconitate => Citrate. Reaction R01325 (acnB), as in step 2 of module M00009.
12. Citrate => (3S)-Citryl-CoA. Reaction R01322. No gene is listed for this step.
13. (3S)-Citryl-CoA => Oxaloacetate + Acetyl-CoA. Reaction R00354. No gene is listed for this step.

[Formaldehyde assimilation, serine pathway (module M00346, partly present)]
1. Glycine => L-Serine. 5,10-Methylenetetrahydrofolate + Glycine + H2O <=> Tetrahydrofolate + L-Serine (R00945, EC 2.1.2.1). Catalysed by glycine hydroxymethyltransferase: FE240_04175.
2. L-Serine => Hydroxypyruvate. Reaction R00588. No gene is listed for this step.
3. Hydroxypyruvate => D-Glycerate. D-Glycerate + NAD+ <=> Hydroxypyruvate + NADH + H+ (R01388, EC 1.1.1.29). Catalysed by glycerate dehydrogenase: FE240_01480.
4. D-Glycerate => 2-Phospho-D-glycerate. Reaction R08572. No gene is listed for this step.
5. 2-Phospho-D-glycerate <=> Phosphoenolpyruvate. Reaction R00658 (FE240_13465), as in step 9 of module M00001.
6. Phosphoenolpyruvate => Oxaloacetate. Reaction R00345 (FE240_17240), as in step 3 of module M00173.
7. Oxaloacetate <=> (S)-Malate. Reaction R00342 (mdh), as in step 10 of module M00009.
8. (S)-Malate => L-Malyl-CoA. Reaction R01256. No gene is listed for this step.
9. L-Malyl-CoA <=> Glyoxylate. Reaction R00473. No gene is listed for this step.
10. Glyoxylate => Glycine. Reaction R00588. No gene is listed for this step.

[Entner-Doudoroff pathway, glucose-6P => glyceraldehyde-3P + pyruvate (module M00008, partly present)]
1. beta-D-Glucose 6-phosphate => D-Glucono-1,5-lactone 6-phosphate. Reaction R02736. No gene is listed for this step.
2. D-Glucono-1,5-lactone 6-phosphate => 6-Phospho-D-gluconate. Reaction R02035. No gene is listed for this step.
3. 6-Phospho-D-gluconate => 2-Dehydro-3-deoxy-6-phospho-D-gluconate. 6-Phospho-D-gluconate <=> 2-Dehydro-3-deoxy-6-phospho-D-gluconate + H2O (R02036, EC 4.2.1.12). Catalysed by phosphogluconate dehydratase: FE240_00650.
4. 2-Dehydro-3-deoxy-6-phospho-D-gluconate <=> D-Glyceraldehyde 3-phosphate + Pyruvate (R05605, EC 4.1.2.14). Catalysed by 2-dehydro-3-deoxyphosphogluconate aldolase / (4S)-4-hydroxy-2-oxoglutarate aldolase: FE240_00645.

[Further reactions]
* Acetyl-CoA => Malonyl-CoA. ATP + Acetyl-CoA + HCO3- <=> ADP + Orthophosphate + Malonyl-CoA (R00742, EC 6.4.1.2). Catalysed by acetyl-CoA carboxylase, biotin carboxylase subunit: accC (FE240_04740); acetyl-CoA carboxylase carboxyl transferase subunit alpha: accA (FE240_11645); acetyl-CoA carboxylase carboxyl transferase subunit beta: FE240_07770; acetyl-CoA carboxylase biotin carboxyl carrier protein: FE240_04745.
* 3-Hydroxypropionyl-CoA => Propenoyl-CoA. 3-Hydroxypropionyl-CoA <=> Propenoyl-CoA + H2O (R03045, EC 4.2.1.17). Catalysed by 3-hydroxyacyl-CoA dehydrogenase / enoyl-CoA hydratase / 3-hydroxybutyryl-CoA epimerase: fadJ (FE240_07250); 3-hydroxyacyl-CoA dehydrogenase / enoyl-CoA hydratase / 3-hydroxybutyryl-CoA epimerase / enoyl-CoA isomerase: fadB (FE240_18435).
* Crotonoyl-CoA <=> (S)-3-Hydroxybutanoyl-CoA. (S)-3-Hydroxybutanoyl-CoA <=> Crotonoyl-CoA + H2O (R03026, EC 4.2.1.17). Catalysed by 3-hydroxyacyl-CoA dehydrogenase / enoyl-CoA hydratase / 3-hydroxybutyryl-CoA epimerase: fadJ; 3-hydroxyacyl-CoA dehydrogenase / enoyl-CoA hydratase / 3-hydroxybutyryl-CoA epimerase / enoyl-CoA isomerase: fadB.
* (S)-3-Hydroxybutanoyl-CoA <=> Acetoacetyl-CoA. (S)-3-Hydroxybutanoyl-CoA + NAD+ <=> Acetoacetyl-CoA + NADH + H+ (R01975, EC 1.1.1.35). Catalysed by 3-hydroxyacyl-CoA dehydrogenase / enoyl-CoA hydratase / 3-hydroxybutyryl-CoA epimerase: fadJ; 3-hydroxyacyl-CoA dehydrogenase / enoyl-CoA hydratase / 3-hydroxybutyryl-CoA epimerase / enoyl-CoA isomerase: fadB.
* Acetoacetyl-CoA <=> Acetyl-CoA. 2 Acetyl-CoA <=> CoA + Acetoacetyl-CoA (R00238, EC 2.3.1.9). Catalysed by acetyl-CoA C-acetyltransferase: FE240_08445.
* (S)-Malate <=> Pyruvate. (S)-Malate + NAD+ <=> Pyruvate + CO2 + NADH + H+ (R00214, EC 1.1.1.38). Catalysed by malate dehydrogenase (oxaloacetate-decarboxylating): FE240_11460, FE240_11765.
* Acetate => Acetyl-CoA. ATP + Acetate + CoA <=> AMP + Diphosphate + Acetyl-CoA (R00235, EC 6.2.1.1). Catalysed by acetyl-CoA synthetase: acs (FE240_04140).
* Formate + Tetrahydrofolate => 10-Formyltetrahydrofolate. Tetrahydrofolate + Formate + ATP <=> ADP + Orthophosphate + 10-Formyltetrahydrofolate (R00943, EC 6.3.4.3). Catalysed by formate--tetrahydrofolate ligase: FE240_09830.
* 10-Formyltetrahydrofolate => 5,10-Methenyltetrahydrofolate. 5,10-Methenyltetrahydrofolate + H2O <=> 10-Formyltetrahydrofolate + H+ (R01655, EC 3.5.4.9). Catalysed by methylenetetrahydrofolate dehydrogenase (NADP+) / methenyltetrahydrofolate cyclohydrolase: folD (FE240_05470).
* 5,10-Methenyltetrahydrofolate => 5,10-Methylenetetrahydrofolate. 5,10-Methylenetetrahydrofolate + NADP+ <=> 5,10-Methenyltetrahydrofolate + NADPH (R01220, EC 1.5.1.5). Catalysed by methylenetetrahydrofolate dehydrogenase (NADP+) / methenyltetrahydrofolate cyclohydrolase: folD.
* 5,10-Methylenetetrahydrofolate => 5-Methyltetrahydrofolate. 5-Methyltetrahydrofolate + NAD+ <=> 5,10-Methylenetetrahydrofolate + NADH + H+ (R07168, EC 1.5.1.54). Catalysed by methylenetetrahydrofolate reductase (NADH): metF (FE240_15805).
* 3-Oxopropanoate => Acetyl-CoA. 3-Oxopropanoate + CoA + NAD+ <=> Acetyl-CoA + CO2 + NADH + H+ (R00705, EC 1.2.1.18, 1.2.1.27). Catalysed by malonate-semialdehyde dehydrogenase (acetylating) / methylmalonate-semialdehyde dehydrogenase: FE240_06850.
* 3-Oxopropanoate => Acetyl-CoA. 3-Oxopropanoate + CoA + NADP+ <=> Acetyl-CoA + CO2 + NADPH + H+ (R00706, EC 1.2.1.18). Catalysed by malonate-semialdehyde dehydrogenase (acetylating) / methylmalonate-semialdehyde dehydrogenase: FE240_06850.
* Oxaloacetate => Phosphoenolpyruvate. ATP + Oxaloacetate <=> ADP + Phosphoenolpyruvate + CO2 (R00341, EC 4.1.1.49). Catalysed by phosphoenolpyruvate carboxykinase (ATP): pckA (FE240_00450).
* (S)-Malate <=> Pyruvate + CO2. (S)-Malate + NADP+ <=> Pyruvate + CO2 + NADPH + H+ (R00216, EC 1.1.1.40). Catalysed by malate dehydrogenase (oxaloacetate-decarboxylating)(NADP+): FE240_18400.
* D-Ribose 5-phosphate <=> 5-Phospho-alpha-D-ribose 1-diphosphate. ATP + D-Ribose 5-phosphate <=> AMP + 5-Phospho-alpha-D-ribose 1-diphosphate (R01049, EC 2.7.6.1). Catalysed by ribose-phosphate pyrophosphokinase: FE240_13900.
* Crotonoyl-CoA => Butanoyl-CoA. Butanoyl-CoA + NAD+ <=> Crotonoyl-CoA + NADH + H+ (R01171, EC 1.3.1.44). Catalysed by enoyl-[acyl-carrier protein] reductase / trans-2-enoyl-CoA reductase (NAD+): FE240_00280, FE240_09465.
* 2-Oxoglutarate => Succinyl-CoA. 2-Oxoglutarate + CoA + NAD+ <=> Succinyl-CoA + CO2 + NADH + H+ (R08549, EC 1.2.1.105). Catalysed by 2-oxoglutarate dehydrogenase E1 component: sucA; dihydrolipoyl dehydrogenase: lpdA; 2-oxoglutarate dehydrogenase E2 component (dihydrolipoamide succinyltransferase): odhB.
* alpha-D-Glucose 6-phosphate <=> beta-D-Fructose 6-phosphate (R02740, EC 5.3.1.9). Catalysed by glucose-6-phosphate isomerase: FE240_00390.
* L-Serine => Ammonia + Pyruvate. L-Serine <=> Pyruvate + Ammonia (R00220, EC 4.3.1.17, 4.3.1.19). Catalysed by L-serine dehydratase: FE240_07110, FE240_07115; threonine dehydratase: ilvA (FE240_00010).
* Ammonia => Carbamoyl phosphate. ATP + Ammonia + HCO3- <=> ADP + Carbamoyl phosphate + H2O (R00150, EC 2.7.2.2). Catalysed by carbamate kinase: arcC (FE240_18500).
* Formate => CO2. Formate + NAD+ <=> H+ + CO2 + NADH (R00519, EC 1.17.1.9). Catalysed by formate dehydrogenase major subunit: FE240_05260; formate dehydrogenase iron-sulfur subunit: FE240_05265; formate dehydrogenase subunit gamma: FE240_05270.
* D-Gluconic acid => 6-Phospho-D-gluconate. ATP + D-Gluconic acid <=> ADP + 6-Phospho-D-gluconate (R01737, EC 2.7.1.12). Catalysed by gluconokinase: FE240_00655.
* Formaldehyde => Formate. S-Formylglutathione + H2O <=> Formate + Glutathione (R00527, EC 3.1.2.12). Catalysed by S-formylglutathione hydrolase: fghA (FE240_16640).
* Formaldehyde => Formate. S-(Hydroxymethyl)glutathione + NAD+ <=> S-Formylglutathione + NADH + H+ (R06983, EC 1.1.1.284). Catalysed by S-(hydroxymethyl)glutathione dehydrogenase / alcohol dehydrogenase: FE240_16635.

[Modules complete in this genome]
* Serine biosynthesis, glycerate-3P => serine (M00020)
* Cysteine biosynthesis, serine => cysteine (M00021)
* Citrate cycle, first carbon oxidation, oxaloacetate => 2-oxoglutarate (M00010)
* Citrate cycle, second carbon oxidation, 2-oxoglutarate => oxaloacetate (M00011)
* Glyoxylate cycle (M00012)
* Glycolysis, core module involving three-carbon compounds (M00002)
* PRPP biosynthesis, ribose-5P => PRPP (M00005)
* Glycolysis (Embden-Meyerhof pathway), glucose => pyruvate (M00001)
* Pentose phosphate pathway, non-oxidative phase, fructose-6P => ribose-5P (M00007)
* Citrate cycle (TCA cycle, Krebs cycle) (M00009)
* Glycine cleavage system (M00621)
* Phosphate acetyltransferase-acetate kinase pathway, acetyl-CoA => acetate (M00579)
* CAM (Crassulacean acid metabolism), dark (M00168)
* Pyruvate oxidation, pyruvate => acetyl-CoA (M00307)
* Methylcitrate cycle (M00982)
